2-Oxocarboxylic acid metabolism - Mycoplasmoides genitalium M2288
KEGG pathway mgu01210
Organism: Mycoplasmoides genitalium M2288 (Prokaryotes > Bacteria > Mycoplasmatota > Mycoplasmoides)
The steps and any description are KEGG's general ones. This genome's genes are matched to them by orthology.
Class: Pathway map

[Reactions]
2-Oxoglutarate => Succinyl-CoA. 2-Oxoglutarate + CoA + NAD+ <=> Succinyl-CoA + CO2 + NADH + H+ (R08549, EC 1.2.1.105). Catalysed by dihydrolipoyl dehydrogenase: CM5_01595.
2-Oxoadipate => Glutaryl-CoA. 2-Oxoadipate + CoA + NAD+ <=> Glutaryl-CoA + CO2 + NADH + H+ (R01933, EC 1.2.1.-). Catalysed by dihydrolipoyl dehydrogenase: CM5_01595.
Pyruvate => Acetyl-CoA. Pyruvate + CoA + NAD+ <=> Acetyl-CoA + CO2 + NADH + H+ (R00209, EC 1.2.1.104). Catalysed by pyruvate dehydrogenase E1 component subunit alpha: CM5_01610; pyruvate dehydrogenase E1 component subunit beta: CM5_01605; dihydrolipoyl dehydrogenase: CM5_01595; pyruvate dehydrogenase E2 component (dihydrolipoyllysine-residue acetyltransferase): CM5_01600.
3-Methyl-2-oxobutanoic acid => 2-Methylpropanoyl-CoA. 3-Methyl-2-oxobutanoic acid + CoA + NAD+ <=> 2-Methylpropanoyl-CoA + CO2 + NADH + H+ (R01210, EC 1.2.1.25). Catalysed by dihydrolipoyl dehydrogenase: CM5_01595.
(S)-3-Methyl-2-oxopentanoic acid => (S)-2-Methylbutanoyl-CoA. (S)-3-Methyl-2-oxopentanoic acid + CoA + NAD+ <=> (S)-2-Methylbutanoyl-CoA + CO2 + NADH + H+ (R03171, EC 1.2.1.25). Catalysed by dihydrolipoyl dehydrogenase: CM5_01595.
4-Methyl-2-oxopentanoate => 3-Methylbutanoyl-CoA. 4-Methyl-2-oxopentanoate + CoA + NAD+ <=> 3-Methylbutanoyl-CoA + CO2 + NADH + H+ (R01651, EC 1.2.1.25). Catalysed by dihydrolipoyl dehydrogenase: CM5_01595.

[Modules complete in this genome]
Pyruvate oxidation, pyruvate => acetyl-CoA (M00307)
